superpathway of 5-aminoimidazole ribonucleotide biosynthesis in Dorea formicigenerans ATCC 27755
Subsystem of Generated by homology with MetaCyc database (JunGeng/Microbiota-D3), a genome-scale metabolic model of Dorea formicigenerans ATCC 27755. It holds 3 reactions and 4 genes.

- 5-phospho-beta-D-ribosylamine + ATP + glycine → N1-(5-phospho-beta-D-ribosyl)glycinamide + ADP + H+ + phosphate in the system. phosphoribosylaminemdashglycine ligase;phosphoribosylglycinamidine synthetase;phosphoribosylglycinamide ligase (EC 6.3.4.13), encoded by purD [WP_040015592.1]. Rhea 17453; KEGG R04144.
- 2-(formamido)-N1-(5-phospho-beta-D-ribosyl)acetamidine + ATP → 5-amino-1-(5-phospho-beta-D-ribosyl)imidazole + ADP + H+ + phosphate in the system. phosphoribosylformylglycinamidine cyclo-ligase;phosphoribosylformylglycinamide cyclo-ligase;phosphoribosylaminoimidazole synthetase (EC 6.3.3.1), encoded by purM [WP_005334455.1]. Rhea 23033; KEGG R04208.
- 5-phospho-beta-D-ribosylamine + L-glutamate + diphosphate ⇌ L-glutamine + 5-phospho-alpha-D-ribose 1-diphosphate + H2O in the system. amidophosphoribosyltransferase;phosphoribosylpyrophosphate amidotransferase (EC 2.4.2.14), encoded by purF [WP_005331258.1] or NQ560_RS04245 [WP_005340942.1]. Rhea 14908; KEGG R01072.